Exchange/demand reactions in Homo sapiens
Subsystem of blankName (saracardoso/Metabolic_Models), a genome-scale metabolic model of Homo sapiens. It holds 1497 reactions.

- H+ [extracellular] + inositol-1-phosphate [extracellular] <-> H+ [cytosol] + inositol-1-phosphate [cytosol]. Transport of Myo-Inositol 1-Phosphate, Proton Symport, no gene assigned. PMID 8145081.
Boundary reactions, extracellular, closed by default: benzo[a]pyrene; naphthalene; aflatoxin B1; trichloroethene; bromobenzene; 7,12-dimethylbenz[a]anthracene; 1-nitronaphthalene; 1,1-dichloroethylene; 1,2-dibromoethane; chylomicron; SMCFA-blood-pool; heptylic acid; undecylic acid; NEFA blood pool in; VLDL; HDL; LDL; HDL remnant; NEFA blood pool out; phospholipids extracellular pool; PNP; thiamin-P; heme; dihydroneopterin; heparan sulfate proteoglycan; keratan sulfate I, degradation product 1; chondroitin sulfate B - dermatan sulfate (IdoA2S-GalNAc4S) proteoglycan; hyaluronan biosynthesis, precursor 1; PA6; disialyl-T antigen; LPL; iodide; gamma-tocotrienol; chitin-component; selenate; 1-organyl-2-lyso-sn-glycero-3-phosphocholine; 10-formyl-THF-glu(5); 10-formyl-THF-glu(6); fatty acid pool; (24R)-24,25-dihydroxycalciol; 4-nitrocatechol; 4-hydroxy-tolbutamide; 4-nitrophenyl-sulfate; 5alpha-dihydrotestosterone-glucuronide; 5alpha-dihydrotestosterone-sulfate; pentaglutamyl-folate(DHF); pentaglutamyl-folate(THF); hexaglutamyl-folate(DHF); 6beta-hydroxytestosterone; hexaglutamyl-folate(THF); type III A glycolipid; type IIIAb; N-acetylglucosamine; acetylcholine; VI3NeuAc-nLc6Cer; 1-alkyl-2-lysoglycerol-3-phosphocholine; alpha-pinene-oxide; (+)-alpha-pinene; bilirubin-monoglucuronoside; coumarin; deoxyadenosine; deoxyguanosine; digalactosylceramidesulfate; 2,6-dimethylheptanoyl-carnitine; deoxyribose; aflatoxin B1-exo-8,9-epoxide; ebastine; hydroxylated-ebastine; 16-glucuronide-estriol; estrone-glucuronide; III3Fuc-nLc6Cer; glycolipid; fucacgalfucgalacglcgalgluside heparan sulfate; IV3NeuAc,III3Fuc-nLc4Cer; fucfuc132galacglcgal14acglcgalgluside heparan sulfate; fucfucfucgalacglcgal14acglcgalgluside heparan sulfate; lacto-N-fucopentaosyl-III-ceramide; fucgalfucgalacglcgalgluside heparan sulfate; fucosyl-galactosylgloboside; 6-deoxy-L-galactose; gal-glcnac-gal-globoside; galfuc12gal14acglcgalgluside heparan sulfate; galfucgalacglcgal14acglcgalgluside heparan sulfate; galgalfucfucgalacglcgalacglcgal14acglcgalgluside heparan sulfate; galgalgalthcrm heparan sulfate; (5-L-glutamyl)-L-amino acid; GD1c; GP1c; guanine; umbelliferone; 6-hydroxypaclitaxel; IDP; leukotriene A4; maltose; maltotriose; 3-mercaptolactate-cysteine-disulfide; nifedipine; hydroxy-nifedipine; O2-; hydroxide; (1R,2S)-naphthalene 1,2-oxide; perillyl alcohol; sphingosylphosphorylcholine; starch structure 1; starch structure 2; paclitaxel; thymine; tolbutamide; trehalose; 3,5,3-triiodothyronine-4-sulfate; testosterone glucuronide; testosterone sulfate; tyramine-O-sulfate; 12-hydroxydodecanoic acid; 14-hydroxytetradecanoic acid; 16-hydroxyhexadecanoic acid; maltodecaose; phenylacetylglycine; itaconate; hyodeoxycholate; glycodeoxycholate; 4-nitrophenyl-phosphate; 5-L-gamma-glutamyl; G00086; spermine dialdehyde; G00040; G00079; G00082; G00083; glcnac-alpha-1,4-core 2; eumelanin; core 5; core 7; core 8; 4-hydroxyretinoic acid; m3gacpail_prot heparan sulfate; albumin; Fatty Acid 9-Cis-Retinol; ceramide-1P pool; (4Z,7Z,10Z,13Z,16Z)-DPA; Ley Glycolipid; glycogenin G4G7; Glycogen, Structure 4 (Glycogenin-1,6-{2[1,4-Glc], [1,4-Glc]}); Glycogen, Structure 5 (Glycogenin-2[1,4-Glc]); 2-lysolecithin pool; 6-[(1S,2R)-1,2-dihydroxy-3-triphosphooxypropyl]-7,8-dihydropterin; dTMP; dTTP; isomaltose; 3-keto-beta-D-galactose.
Boundary reactions, extracellular, closed by default: lactose-6-phosphate; gamma-glutamyl-beta-cyanoalanine; gamma-glutamyl-3-aminopropiononitrile; GM1; prostaglandin H2; prostaglandin I2; dTDP; L-3-cyanoalanine; antichymotrypsin; apoA1; fibrinogen; haptoglobin; plasminogen; prothrombin; reverse triiodthyronine; prostaglandin B1; prostaglandin C1; prostaglandin C2; malonyl-CoA; eicosanoyl-CoA; CoA; 3-oxodocosanoyl-CoA; spermine monoaldehyde; spermidine monoaldehyde 2; spermidine dialdehyde; hypothiocyanite; spermidine monoaldehyde 1; maltopentaose; beta-casomorphin; beta-casomorphin (1-6); neocasomorphin; neocasomorphin (1-5); apelin-13; apelin-(1-12); maltoheptaose; maltononaose; kinetensin 1-7; kinetensin 1-8; neuromedin N; neuromedin N(1-4); N-acetyl-seryl-aspartyl-lysyl-proline; N-acetyl-seryl-aspartate; lysyl-proline; hypochlorite; UDP-galactose; D-galactosyl-N-acylsphingosine; alloxan; alpha-CEHC-glucuronide; 3-carboxy-alpha-chromanol; Malonyl Carnitine; Lauroyl Carnitine; Tetradecadienoyl Carnitine; Beta-Glucans; Beta Glucan-Glycocholate Complex; Beta Glucan-Taurocholic Acid Complex; Beta Glucan-Taurodeoxycholic Acid Complex; Gums; Guar Gum-Deoxyxholic Acid Complex; Guar Gum-Glycocholate Complex; Guar Gum-Taurocholic Acid Complex; Leucyl-Glycine; Pectin; Pectin-Deoxycholic Acid Complex; Pectin-Glycocholate Complex; Pectin-Taurocholic Acid Complex; Psyllium; Psillium-Glycocholic Acid Complex; Psyllium-Taurocholic Acid Complex; Psyllium-Taurodeoxycholic Acid Complex; S-Sulfo-L-Cysteine; cysteamine; dephospho-CoA; hypotaurine; phosphopantetheine; pantetheine; AICAR; N-carbamoyl-L-aspartate; 3-ureidopropionate; xanthosine-5-phosphate; nicotinate ribonucleotide; orotidine-5-phosphate; 3-Methyl-Thio-Propionate; 21-hydroxypregnenolone; 2-oxoadipate; 3-ureidoisobutyrate; Acetyl-L-Lysine; Acetyl-Threonine; 2-Hydroxyadipic Acid; 19-Hydroxyandrost-4-Ene-3,17-Dione; N-acetylmethionine; lipoxin B4; N-acetyl-L-alanine; N-acetyl-L-asparagine; 5,12,20-TriHETE; N-formimino-L-glutamate; 20-COOH-LTB4; 20-OH-LTB4; N-acetyl-L-aspartate; N-(omega)-hydroxyarginine; saccharopine; Cia-5,8, Tetradecadienoic Acid; threonate; 10-HETE; 1-Vaccenoyl-Cholesterol, Cholesterol-Ester (18:1, Delta 11); 1-Linoleoyl-Cholesterol, Cholesterol-Ester (18:2, Delta 9, 12); 1-Gamma-Linolenoyl-Cholesterol, Cholesterol-Ester (18:3, Delta 6, 9, 12); Cholesteryl Arachidonate, Cholesterol-Ester (20:4, Delta 5,8,11,14); 1-Timnodnoyl-Cholesterol, Cholesterol-Ester (20:5, Delta 5,8,11,14,17); Cholesteryl Docosahexanoate, Cholesterol-Ester (22:6, Delta 4,7,10,13,16,19); Acetyl Isoleucine (Chemspider Id: 9964364); N-Acetylleucine; Acetylhomoserine; Phenylacetylglycine_phacgly; N-acetyl-L-glutamate; Glycerol 2-Phosphate; OAA; Phenyllactate; P-Cresol; P-Cresol Sulfate; Alanyl-Arginyl-Cysteine; Alanyl-Arginyl-Glycine; Alanyl-Asparaginyl-Leucine; Alanyl-Glycyl-Lysine; Alanyl-Histidyl-Alanine; Alanyl-Lysine-Threonine; Arginyl-Alanyl-Alanine; Arginyl-Alanine-Phenylalanine; Arginyl-Alanyl-Threonine; Arginyl-Arginine; Arginyl-Arginyl-Lysine; Arginyl-Arginyl-Metheonine; Arginyl-Cystinyl-Glycine; Arginyl-Cystinyl-Serine; Arginyl-Glutamyl-Glutamate; Arginyl-Glutamyl-Proline; Arginyl-Glycyl-Glycine; Arginyl-Histidyl-Threonine; Arginyl-Leucyl-Phenylalanine; Arginyl-Lysyl-Aspartate; Arginyl-Phenylalanine-Arginine; Arginyl-Prolyl-Methionine; Arginyl-Prolyl-Threonine; Arginyl-Seryl-Serine; Argtyrval; Arginyl-Valyl-Cysteine; Arginyl-Valyl-Tryptophan; Asparaginyl-Asparaginyl-Arginine; Asparaginyl-Cysteinyl-Cysteine; Asparaginyl-Methionyl-Proline; Asparaginyl-Phenylalanyl-Aspartate.
Boundary reactions, extracellular, closed by default: Asparaginyl-Phenylalanyl-Cysteine; Asparaginyl-Tyrosyl-Glycine; Asparaginyl-Tyrosyl-Phenylalanine; Asparaginyl-Tyrosyl-Threonine; Asparaginyl-Alanyl-Arginine; Aspartyl-Asparaginyl-Glutamate; Aspartyl-Glutamate; Aspartyl-Glutamyl-Proline; Aspartyl-Glutamyl-Tryptophan; Aspartyl-Histidyl-Cysteine; Aspartyl-Histidyl-Proline; Aspartyl-Lysyl-Glutamate; Aspartyl-Lysyl-Histidine; Aspartyl-Methionyl-Aspartate; Aspartyl-Prolyl-Lysine; Aspartyl-Valyl-Asparagine; Cystyl-Asparaginyl-Methionine; Cystyl-Aspartyl-Phenylalanine; Cystyl-Cysteine; Cystyl-Glutaminyl-Methionine; Cystyl-Glutamyl-Histidine; Cystyl-Glutamyl-Tryptophan; Cystyl-Leucyl-Threonine; Cystyl-Seryl-Methionine; Cystyl-Tyrosyl-Asparagine; Glutaminyl-Asparaginyl-Glutamine; Glutaminyl-Histidyl-Histidine; Glutaminyl-Histidyl-Lysine; Glutaminyl-Lysyl-Lysine; Glutaminyl-Lysyl-Tryptophan; Glutaminyl-Prolyl-Glutamate; Glutaminyl-Tryptophanyl-Glutamate; Glutaminyl-Tyrosyl-Leucine; Glutaminyl-Arginyl-Leucine; Glutaminyl-Asparaginyl-Leucine; Glutamyl-Glutamate; Glutamyl-Isoleucyl-Lysine; Glutamyl-Leucine; Glutamyl-Methionine; Glutamyl-Methioninyl-Histidine; Glutamyl-Threonine; Glutamyl-Threonyl-Lysine; Glutamyl-Tryptophanyl-Alanine; Glycyl-Histidyl-Asparagine; Glycyl-Histidyl-Lysine; Glycyl-Lysyl-Cysteine; Glycyl-Lysyl-Phenylalanine; Glycyl-Tyrosyl-Lysine; Glycyl-Valyl-Histidine; Histidyl-Arginyl-Cysteine; Histidyl-Arginyl-Serine; Histidyl-Aspartate; Histidyl-Cystyl-Cysteine; Histidyl-Glutaminyl-Alanine; Histidyl-Glutamate; Histidyl-Glutamyl-Glutamine; Histidyl-Lysyl-Lysine; Histidyl-Histidyl-Lysine; Histidyl-Lysyl-Alanine; Histidyl-Lysyl-Glutamate; Histidyl-Lysyl-Isoleucine; Histidyl-Lysyl-Threonine; Histidyl-Lysyl-Valine; Histidyl-Methionine; Histidyl-Methionyl-Glutamine; Histidyl-Phenylalanyl-Arginine; Histidyl-Prolyl-Lysine; Histidyl-Tryptophanyl-Histidine; Isoleucyl-Arginyl-Isoleucine; Isoleucyl-Asparaginyl-Histidine; Isolecyl-Aspartate; Isolecyl-Glutaminyl-Glutamate; Isolecyl-Glycyl-Arginine; Isolecyl-Prolyl-Lysine; Isolecyl-Seryl-Arginine; Isolecyl-Tryptophanyl-Tyrosine; Leucyl-Alanyl-Arginine; Leucyl-Asparaginyl-Aspartate; Leucyl-Aspartyl-Lysine; Leucyl-Leucyl-Tryptophan; Leucyl-Proline; Leucyl-Prolyl-Arginine; Leucyl-Seryl-Tryptophan; Leucyl-Tryptophan; Leucyl-Tryptophanyl-Arginine; Leucyl-Tyrosyl-Tyrosine; Leucyl-Valine; Lysyl-Arginyl-Leucine; Lysyl-Cysteinyl-Histidine; Lysyl-Glutaminyl-Phenylalanine; Lysyl-Glutamyl-Glutamate; Lysyl-Lysyl-Lysine; Lysyl-Phenylalanyl-Isoleucine; Lysyl-Tryptophanyl-Arginine; Lysyl-Tyrosyl-Isoleucine; Lysyl-Valyl-Phenylalanine; Lysyl-Valyl-Tryptophan; Methionyl-Arginyl-Leucine; Methionyl-Asparaginyl-Tyrosine; Methionyl-Glutaminyl-Tyrosine; Methionyl-Glycyl-Arginine; Methionyl-Histidyl-Lysine; Methionyl-Methionyl-Isoleucine; Methionyl-Phenylalanyl-Arginine; Methionyl-Tryptophanyl-Phenylalanine; Phenylalanyl-Asparaginyl-Methionine; Phenylalanyl-Aspartate; Phenylalanyl-Glutaminyl-Phenylalanine; Phenylalanyl-Leucine; Phenylalanyl-Leucyl-Aspartate; Phenylalanyl-Leucyl-Histidine; Phenylalanyl-Lysyl-Alanine; Phenylalanyl-Lysyl-Proline; Phenylalanyl-Phenylalanine; Phenylalanyl-Phenylalaninyl-Asparagine; Phenylalanyl-Phenylalaninyl-Threonine; Phenylalanyl-Prolyl-Arginine; Phenylalanyl-Seryl-Tryptophan; Phenylalanyl-Threonyl-Lysine; Phenylalanyl-Tryptophanyl-Leucine; Phenylalanyl-Tyrosine; Phenylalanyl-Tyrosinyl-Glutamine; Phenylalanyl-Tyrosinyl-Lysine; Prolyl-Arginyl-Aspartate; Prolyl-Arginyl-Cysteine; Prolyl-Asparaginyl-Cysteine; Prolyl-Cysteine; Prolyl-Glutaminyl-Proline; Prolyl-Glutamatsyl-Lysine; Prolyl-Histidine; Prolyl-Histidyl-Tyrosine; Prolyl-Leucyl-Arginine; Prolyl-Lysyl-Proline; Prolyl-Phenylalanine; Prolyl-Prolyl-Arginine; Prolyl-Prolyl-Proline; Prolyl-Tryptophanyl-Lysine; Prolyl-Tryptophanyl-Threonine; Prolyl-Valyl-Glutamine; Seryl-Arginyl-Alanine; Seryl-Arginyl-Tryptophan; Seryl-Cysteinyl-Arginine; Seryl-Glycyl-Glutamate; Seryl-Lysyl-Histidine; Seryl-Phenylalanyl-Lysine; Seryl-Tryptophanyl-Histidine; Threonyl-Arginyl-Tyrosine; Threonyl-Asparaginyl-Tyrosine; Threonyl-Glutaminyl-Glutamate; Threonyl-Glutaminyl-Tyrosine.
Boundary reactions, extracellular, closed by default: Threonyl-Histidinyl-Histidine; Threonyl-Isoleucyl-Arginine; Threonyl-Methionyl-Arginine; Threonyl-Phenylalanyl-Arginine; Threonyl-Seryl-Arginine; Threonyl-Threonyl-Arginine; Threonyl-Tyrosyl-Methionine; Tryptophanyl-Alanyl-Proline; Tryptophanyl-Arginyl-Alanine; Tryptophanyl-Aspartyl-Aspartate; Tryptophanyl-Glutaminyl-Glutamine; Tryptophanyl-Glutamyl-Glycine; Tryptophanyl-Glutamyl-Leucine; Tryptophanyl-Glutamyl-Proline; Tryptophanyl-Glutamyl-Tyrosine; Tryptophanyl-Glycyl-Leucine; Tryptophanyl-Glycyl-Phenylalanine; Tryptophanyl-Glycyl-Valine; Tryptophanyl-Histidyl-Methionine; Tryptophanyl-Isoleucyl-Lysine; Tryptophanyl-Isoleucyl-Tryptophan; Tryptophanyl-Leucyl-Valine; Tryptophanyl-Lysine; Tryptophanyl-Methionyl-Arginine; Tryptophanyl-Methionyl-Valine; Tryptophanyl-Phenylalanine; Tryptophanyl-Prolyl-Glycine; Tryptophanyl-Prolyl-Leucine; Tryptophanyl-Prolyl-Valine; Tryptophanyl-Seryl-Tyrosine; Tryptophanyl-Threonyl-Glutamate; Tryptophanyl-Threonyl-Isoleucine; Tryptophanyl-Threonyl-Tyrosine; Tryptophanyl-Tyrosyl-Glutamine; Tryptophanyl-Tyrosyl-Tyrosine; Tryptophanyl-Valyl-Aspartate; Tyrosyl-Alanine; Tyrosyl-Alaninyl-Phenylalanine; Tyrosyl-Arginyl-Glutamate; Tyrosyl-Arginyl-Serine; Tyrosyl-Aspartyl-Arginine; Tyrosyl-Cysteinyl-Glycine; Tyrosyl-Cysteinyl-Threonine; Tyrosyl-Glutamate; Tyrosyl-Leucyl-Arginine; Tyrosyl-Phenylalanyl-Tyrosine; Tyrosyl-Threonine; Tyrosyl-Tryptophanyl-Phenylalanine; Tyrosyl-Tyrosine; Tyrosyl-Valyl-Methionine; Valyl-Arginyl-Glycine; Valyl-Histidyl-Asparagine; Valyl-Leucyl-Phenylalanine; Valyl-Lysyl-Tyrosine; Valyl-Phenylalanyl-Arginine; Valyl-Prolyl-Tryptophan; Valyl-Seryl-Arginine; Valyl-Tryptophanyl-Phenylalanine; Valyl-Tryptophanyl-Valine; Valyl-Valine; Tryptophanyl-Glycyl-Aspartate; Hexanoate (N-C6:0); core 4; de-Fuc form of PA6 (wo peptide linkage); cis-aconitate; glycogenin G4G4; 5beta-cholestane-3alpha,7alpha,26-triol; 7alpha,12alpha-dihydroxycholest-4-en-3-one; 7-Ketolithocholate; Glycyl-Phenylalanine; D-glucarate; maltohexaose; 2-methylbutyrylglycine; 3-methylcrotonoylglycine; N-Acetyl-Tyrosine; Vanil-Lactate; N-Acetylvanilalanine; 2-Hydroxy-3-Methyl-Valerate; 2-Methyl-3-Hydroxy-Butyrate; 3-Methyl-Glutaconate; 3-Methyl-Glutarate; Propionyl-Glycine; Mevalonate-Lactone; Tiglyl Glycine; Glutaconate; 3-Hydroxyisovaleric Acid; 5-Hydroxyhexanoic Acid; 7-Hydroxy-Octanoate; Ethylmalonic Acid; Hexanoyl-Glycine; Methyl-Succinate; Suberyl-Glycine; isobutyrylglycine; succinate semialdehyde; cholesterol-ester-palm; apoB100; apoC2; apoC3; Dopamine-4-O-Glucuronide; Dopamine-3-O-Glucuronide; 5-S-Cysteinyldopamine; 6,7-dihydroxy-1,2,3,4-tetrahydroisoquinoline; GD2; GD1a; 5-S-Cysteinylglycine Dopa; 5-S-cysteinyldopa; Galactosyl Glucosyl Ceramide; GM1b; GD1b; GT1b; 3-Dehydrochenodeoxychollyc acid; 7oxo-3alpha-hydroxy-5beta-cholan-24-oic acid; 3-Dehydrocholic acid; 3oxo-7alpha,12alpha-Dihydroxy-5beta-cholan-24-oic acid; 3-dehydro-Deoxycholate; 3-dehydro-Lithocholate; Cholic acid-24glucuronide, CA-24G; Cholic acid 3-sulfate; Chenodeoxycholic acid-24glucuronide, CDCA-24G; Chenodeoxycholic acid-3glucuronide, CDCA-3G; Deoxycholic acid-24glucuronide, CDA-24G; Deoxycholic acid-3glucuronide, CDA-3G; Deoxycholic acid 3-sulfate; Glycocholic acid 3-sulfate; Glycochenodeoxycholic acid 3-sulfate; Glycodeoxycholic acid 3-sulfate; Glycoursodeoxycholic acid 3-sulfate; Hyocholic acid-24glucuronide, HCA-24G; Hyocholic acid-6glucuronide, HCA-6G; Hyodeoxycholic acid-24glucuronide, HDCA-24G; Hyodeoxycholic acid-6glucuronide, HDCA-6G; Hyocholic acid; gamma-Muricholate; Lithocholic acid-24glucuronide, CDCA-24G; Lithocholic acid-3glucuronide, CDCA-3G; Lithocholic acid 3-sulfate; Taurocholic acid 3-sulfate; Taurochenodeoxycholic acid 3-sulfate; Taurodeoxycholic acid 3-sulfate; Taurohyocholic acid; N-(3alpha,6alpha,7alpha-Trihydroxy-5beta-cholan-24-oyl)taurine; Tauroursodeoxycholic acid 3-sulfate; 12-HT or M-VI, 12-hydroxy tacrolimus; 13,31-O-Didesmethyl-tacrolimus; 13-O-desmethyl tacrolimus, 13-DMT or M-I; 1,4-Dihydroxy-midazolam; 13,15-O-didesmethyl tacrolimus; 15,31-O-Didesmethyl-tacrolimus; 15-DMT or M-III, 15-O-desmethyl tacrolimus; 1-hydroxy S-ibuprofen; 1-hydroxy S-ibuprofen-glucuronide; 1'-OH-midazolam-glucuronide; 1'-OH-midazolam; 2-hydroxy-atorvastatin-lactone / ortho-hydroxy-atorvastatin lactone.
Boundary reactions, extracellular, closed by default: 2-hydroxy-R-ibuprofen; 2-hydroxy-S-ibuprofen; 2-hydroxy S-ibuprofen-glucuronide; 31-DMT or M-II, 31-O-desmethyl tacrolimus; 3'-alpha,5'beta-dihydroxy-pravastatin / 3'-alpha5'beta6'beta-trihydroxy pravastatin; 3',5'-dihydrodiol-simvastatin-lactone form; 3-hydroxy R-ibuprofen; 3-hydroxy S-ibuprofen; 3-hydroxy S-ibuprofen-glucuronide; 3''-hydroxy-lovastatin acid form; 3'-hydroxy-simvastatin-acid form; 3-alpha-iso-pravastatin; 3-hydroxy-acetaminophen; 4-beta-OH-gliclazide; 4-hydroxy-atorvastatin-acid / para-hydroxy-atorvastatin acid; 4-hydroxy-atorvastatin-lactone / para-hydroxy-atorvastatin lactone; 4-OH-midazolam-glucuronide; 4-OH-midazolam; 3-keto-5,6,-dihydroxy-pravastatin; 5,6-epoxy-3-alpha-iso-pravastatin; 5-hydroxy-fluvastatin; 5-hydroxy-fluvastatin-glucuronide; 6-alpha-OH-gliclazide; 6-beta-OH-gliclazide; 6-beta-OH-gliclazide-glucuronide; 6'-beta-carboxy-simvastatin-acid form; 6-epipravastatin; 6'-beta-hydroxy-methyl-simvastatin-acid form; 6'-beta-hydroxy simvastatin acid; 6-hydroxy-fluvastatin; 6-hydroxy-fluvastatin-glucuronide; 7-alpha-OH-gliclazide; 7-beta-OH-gliclazide; 7-beta-OH-gliclazide-glucuronide; 7-hydroxy-3-alpha-iso-pravastatin; acetaminophen/paracetamol; Acetaminophen glucuronide; acetaminophen-glutathione-conjugate; AM19 (cyclosporine); AM1A4N (cyclosporine); AM1Ac (cyclosporine); AM1A (cyclosporine); AM1AL (cyclosporine); AM1c4N9 (cyclosporine); AM1c9 (cyclosporine); AM1c (cyclosporine); AM1c-glucuronide (cyclosporine); AM1 (cyclosporine); AM4N9 (cyclosporine); AM4N (cyclosporine); AM9 (cyclosporine); atorvastatin-acid; R-carboxy ibuprofen; S-carboxy ibuprofen; S-carboxy ibuprofen glucuronide; carboxy-gliclazide; cerivastatin; cerivastatin-M1; cerivastatin-M23; cerivastatin-M24; cyclosporine; cyclosporine-sulphate; cysteine-conjugate-acetaminophen; deoxy-fluvastatin-dinor; N-desisopropyl-fluvastatin; dehydro-gliclazide; 31-O-Desmethyl,19-Hydroxy,37, 39-Epoxy-tacrolimus; fluvastatin; des-isopropyl-dihydro-fluvastatin-tetranor; des-isopropyl-dihydro-fluvastatin-tetranor-glucuronide; glucuronide-conjugate of 3-methoxy-acetaminophen; Gliclazide; glucuronide-thiomethyl-acetaminophen conjugate; ibuprofen acyl glucuronide; Losartan-E3174/ losartan-M6; Losartan; Losartan-N1-glucuronide; Losartan-M1; Losartan-M2; Losartan-M4 (glucuronide derivative); Losartan-M5; Losartan-N2-glucuronide / Losartan-M7; Midazolam; Midazolam-glucuronide; acetaminophen-mercapturate-conjugate/N-acetyl-cysteine-acetaminophen; Methyl-hydroxy-gliclazide; N-desmethyl-rosuvastatin; acid metabolite of nifedipine; lactone form of nifedipine; Nitropyridine metabolite of nifedipine; hydroxy metabolite of nifedipine; oxypurinol-1-riboside; oxypurinol-7-riboside; des-isoproylpropionic-acid-fluvastatin; pitavastatin; pitavastatin-lactone; pitavastatin-M3; pravastatin glucuronide; rosuvastatin; rosuvastatin-5S-lactone; sulphate-conjugate-3-methoxy-acetaminophen; simvastatin lactone form; simvastatin dihydroxy acid form; sulphate-conjugate of thiomethyl-acetaminophen; sulphate-conjugate-acetaminophen; Tacrolimus; taurine conjugate of S-ibuprofen; threo-isomer of fluvastain; trans-lactone-fluvastatin; Torasemide; Torasemide-M1; Torasemide-M3; Torasemide-M5; triol metabolite of pravastatin; thiomethyl-sulphoxide-acetaminophen-glucuronide; thiomethyl-sulphoxide-acetaminophen-sulphate; 1-alpha,25-dihydroxyvitamin D2; 1,2-diacylglycerol-chylomicron pool; fatty acid-chylomicron pool; 1-acylglycerol-chylomicron pool; 1,2-diacylglycerol-VLDL pool; fatty acid-VLDL pool; 1-acylglycerol-VLDL pool; fatty acid-uptake pool; carbonate; 20-hydroxy-arachidonate; xenobiotics; 1,2-diacylglycerol-LD-PC pool; N-formyl-L-glutamate; dehydrocholic acid; omega-muricholic acid; taurohyocholic acid; glycohyocholic acid; glycohyodeoxycholic acid; glycodehydrocholic acid; hyocholic acid; tauro-omega-muricholic acid; taurodehydrocholic acid; tauro-hyodeoxycholic acid.
Boundary reactions, extracellular, both ways: 4-(n-nitrosomethylamino)-1-(3-pyridyl)-1-butanone; TAG-extraction; propanoate; butyrate; valeric acid; hexanoic acid; octanoic acid; nonanoic acid; decanoic acid; glucose; linoleate; linolenate; phytanic acid; histidine; isoleucine; leucine; lysine; methionine; phenylalanine; threonine; tryptophan; valine; H2O; O2; chylomicron remnant; VLDL remnant; LDL remnant; CO2; alanine; asparagine; glutamine; tyrosine; cysteine; arginine; glycine; proline; serine; aspartate; glutamate; Pi; NH3; sulfate; urate; Fe2+; HCO3-; H+; choline; ethanolamine; glycerol; acetate; ornithine; sulfite; methylimidazoleacetic acid; 4-aminobutyrate; dopamine; noradrenaline; 5-hydroxy-L-tryptophan; adrenaline; Fe3+; D-aspartate; D-alanine; ethanol; 5-formyl-THF; lactose; H2S; 1-methylnicotinamide; thiamin-PPP; biotin; biocytin; keratan sulfate I; keratan sulfate II (core 2-linked); keratan sulfate II (core 4-linked); chondroitin sulfate A (GalNAc4S-GlcA) proteoglycan; chondroitin sulfate C (GalNAc6S-GlcA) proteoglycan; chondroitin sulfate D (GlcNAc6S-GlcA2S) proteoglycan; chondroitin sulfate E (GalNAc4,6diS-GlcA) proteoglycan; hyaluronate; de-Fuc form of PA6; n2m2nmasn; sialyl-Tn antigen; estradiol-17beta 3-glucuronide; sarcosine; acetoacetate; pyruvate; (R)-3-hydroxybutanoate; L-lactate; D-lactate; mannose; xylitol; fructose; galactose; ADP-ribose; nicotinate; riboflavin; pyridoxine; pantothenate; folate; retinol; nitrite; chloride; alpha-tocopherol; alpha-tocotrienol; gamma-tocopherol; ITP; dITP; ascorbate; thiamin; hydrogen-cyanide; homoserine; leukotriene F4; oxalate; lipoic acid; glucosamine; 2-acetyl-1-alkyl-sn-glycero-3-phosphocholine; citrulline; D-xylose; glycophosphatidylinositol-(GPI)-anchored-protein-precursor; 10-formyl-THF; 10-formyl-THF-glu(7); 13-cis-retinoyl-glucuronide; 24R,25-dihyoxyvitamin D2; 25-hydroxyvitamin D2; calcidiol; 2-hydroxybutyrate; 2-methylcitrate; 3,4-dihydroxyphenylethyleneglycol; L-dopa; cGMP; L-3-amino-isobutanoate; D-3-amino-isobutanoate; 4-hydroxy-debrisoquine; 4-hydroxyphenylacetate; isocaproic-aldehyde; 4-pyridoxate; 5-alpha-dihydrotestosterone; 5-hydroxy-omeprazole; 5-methyl-THF; heptaglutamyl-folate(DHF); heptaglutamyl-folate(THF); L-arabitol; acetaldehyde; acetone; sialyl(1,3)-sialyl(2,6)-galactosylgloboside; sialyl(2,3)-sialyl(2,6)-galactosylgloboside; 3,8-LD1; disialylgalactosylgloboside; adenine; adenosine; ADP; ADP-ribose-2-phosphate.
Boundary reactions, extracellular, both ways: etiocholan-3alpha-ol-17-one 3-glucuronide; AKG; beta-alanine; aldosterone; AMP; androsterone; androsterone-glucuronide; antipyrine; 20alpha-hydroxy-4-pregnen-3-one; aquacob(III)alamin; L-arabinose; bilirubin-bisglucuronoside; bilirubin; cAMP; beta-carotene; (-)-trans-carveol; cys-gly; cholate; glycocholate; taurocholate; glycochenodeoxycholate; taurochenodeoxycholate; cholesterol; citrate; CMP; CO; creatine; cytosine; L-carnitine; cortisol; corticosterone; cytidine; deoxycytidine; debrisoquin; dehydroascorbic acid; dehydroepiandrosterone sulfate; dihydrofolate; deoxyinosine; edaravone; dopamine-3-O-sulfate; deoxyuridine; estradiol-17beta; estrone 3-sulfate; formate; IV3Neu5Ac,III4Fuc-Lc4Cer; fucfucfucgalacglc13galacglcgal14acglcgalgluside heparan sulfate; globoside; GD1beta; GDP; betaine; glycerate; GMP; GP1calpha; GQ1b; GQ1balpha; guanosine; GT1a; GSSG; GSH; GTP; H2O2; 4-hydroxy-17beta-estradiol; hypoxanthine; IMP; inositol; inosine; cystine; leukotriene B4; leukotriene C4; LTD4; leukotriene E4; limonene; methanol; L-metanephrine; methylglyoxal; NAD+; NADP+; nicotinamide; NO; norepinephrine sulfate; 9-O-acetylated-GD3; 9-O-acetylated-GT3; omeprazole; [protein]-L-lysine; phenylacetylglutamine; progesterone; prostaglandin D2; prostaglandin E1; prostaglandin E2; prostaglandin F2alpha; pyridoxamine; pyridoxal; ribitol; retinoate; retinoyl-glucuronide; ribose; (S)-3-sulfolactate; sphinganine-1-phosphate; sphingosine-1-phosphate; serotonin; succinate; sucrose; D-tagatose; taurine; thiocyanate; THF; thymidine; thyroxine; triiodothyronine; testosterone; thiosulfate; thromboxane A2; UDP; UMP; uracil; urea; uridine; UTP; vitamin D2; vitamin D3; 19-hydroxytestosterone; galactosylglycerol; XTP; estriol; etiocholanolone; D-ornithine; D-arginine; ADP-glucose; ADP-mannose; D-ribulose; creatinine; glucose-1,6-bisphosphate; L-iduronic acid; agmatine; D-glucitol; G00022; G00032; N-acetyl-D-mannosamine; orotate; pyridoxal-phosphate; xanthurenate; homovanillate; V3(NeuAc)2-Gb5Cer; n5m2masn; coproporphyrin I; coproporphyrin III; gpi_sig; dgpi_prot heparan sulfate; dem2emgacpail_prot heparan sulfate; 3-deoxy-D-glycero-D-galacto-2-nonulosonic acid.
Boundary reactions, extracellular, both ways: mem2emgacpail_prot heparan sulfate; spermine; dolichol; glycogen; adrenic acid; eicosanoate; arachidonate; ATP; DPA; DHA; 1,2-diacylglycerol-LD-TAG pool; dihomo-gamma-linolenate; omega-3-arachidonic acid; elaidate; Leb Glycolipid; (S)-Glycerate; palmitate; palmitolate; cerotic acid; histamine; margaric acid; lignocerate; (6Z,9Z)-octadecadienoic acid; gamma-linolenate; 1-acylglycerol-3P pool; nervonic acid; stearate; oleate; PC-LD pool; PE-LD pool; PG-CL pool; Phytanate; PS-LD pool; pentadecylic acid; retinyl-ester; stearidonic acid; TAG-VLDL pool; (6Z,9Z,12Z,15Z,18Z,21Z)-THA; (9Z,12Z,15Z,18Z,21Z)-TPA; (6Z,9Z,12Z,15Z,18Z)-TPA; (9Z,12Z,15Z,18Z)-TTA; EPA; myristic acid; cis-vaccenic acid; cholesterol-ester pool; cholest-5-ene-3beta,7alpha,24(S)-triol; cholest-5-ene-3beta,7alpha,25-triol; cholest-5-ene-3beta,7alpha,27-triol; 4-aminobutanal; CTP; dGMP; dGTP; glycerone; DHAP; FAD; formaldehyde; glucose-1-phosphate; 3-ketolactose; uroporphyrinogen I; coproporphyrinogen I; GM2; PRPP; UDP-glucose; CDP; antitrypsin; MAM00186s; chitobiose; Chenodeoxycholate; taurolithocholate; glycolithocholate; tauroursodeoxycholate; glycoursodeoxycholate; sulfochenodeoxycholate; lithocholate; ursodeoxycholate; sulfoglycolithocholate; sulfotaurolithocholate; prostaglandin A1; prostaglandin A2; prostaglandin B2; prostaglandin E3; prostaglandin F1alpha; prostaglandin G2; Cyanosulfurous Acid Anion; Cyanate; 2,3-cyclic-UMP; 3-UMP; kinetensin; kinetensin 1-3; kinetensin 4-8; nitryl-chloride; gamma-CEHC-glucuronide; gamma-carboxyethyl-hydroxychroman; ceramide pool; hepoxilin A3; 3-Hydroxy Butyryl Carnitine; 3-Hydroxydodecanoylcarnitine; 3-Hydroxydecanoylcarnitine; 3-Hydroxyhexadecenoylcarnitine; 3-Hydroxyhexadecanoylcarnitine; 3-Hydroxy-Isovaleryl Carnitine; 3-Hydroxyoctadecadienoylcarnitine; 3-Hydroxyoctadecanoyl Carnitine; 3-Hydroxy-Tetradecanoyl Carnitine; 3-Hydroxy Tetradecenoyl-7-Carnitine; 3-Hydroxy Trans7,10-Hexadecadienoyl Carnitine; 3-Hydroxy Trans5,8Tetradecadienoyl Carnitine; Decanoyl Carnitine; Sebacoyl Carnitine; Dodecanedioyl Carnitine; Hexadecanedioic Acid Mono-L-Carnitine Ester; O-butanoylcarnitine; Succinyl Carnitine; Tiglyl Carnitine; Glutaryl Carnitine; Hexanoyl Carnitine; Adipoyl Carnitine; L-octanoylcarnitine; Suberyl Carnitine; cis-erucic acid; behenic acid; Docosanedioicacid; Isovaleryl Carnitine; trans-4-hydroxy-L-proline; D-alanyl-D-alanine; carnosine; 3alpha,12alpha-dihydroxy-5beta-cholanate; Glycyl-Glycine; Glycylsarcosine; Leucylleucine; taurodeoxycholate; FMN; ubiquinone; ubiquinol; 4-hydroxyphenylpyruvate; 3-methyl-2-oxobutyrate; 2-oxo-3-methylvalerate; 4-methyl-2-oxopentanoate; 5-methylthioadenosine; 5-oxoproline; SAH; anthranilate; 2-phospho-D-glycerate; 5-hydroxyindoleacetate; phosphocholine; L-cystathionine; dCMP; dimethylglycine; ethanolamine-phosphate; sn-glycerol-3-PC.
Boundary reactions, extracellular, both ways: glyceraldehyde; guanidinoacetate; homocysteine; isocitrate; 4-hydroxy-2-quinolinecarboxylic acid; L-2-aminoadipate; kynurenine; PEP; quinolinate; xanthosine; 3-phospho-D-glycerate; 3-hydroxyanthranilate; UDP-glucuronate; 3-hydroxy-L-kynurenine; sn-glycerol-3-phosphate; argininosuccinate; O-acetylcarnitine; O-propanoylcarnitine; (6Z,9Z)-octadecadienoylcarnitine; octadecenoylcarnitine(5); stearoylcarnitine; L-palmitoylcarnitine; palmitoleoyl-carnitine; 8,9-EET; 12(S)-HPETE; 15(S)-HPETE; 15-Keto-Prostaglandin F2A; 4-hydroxyphenyllactate; 3-hydroxyisobutyrate; hydracrylate; 3-(3-Hydroxy-Phenyl)Propionate Hydroxy Derivative Glucuronide; 3-Methylhistidine; 4-acetamidobutanoate; gamma-butyrobetaine; dihydrothymine; 5,6-Dihydrouracil; 5(S)-HPETE; provitamin D3; Acetyl-Glycine; N-acetylornithine; Adipic Acid; SAM; biliverdin; (S)-2-aminobutanoate; 13(S)-HPODE; 5(S)-HETE; prostaglandin J2; lipoxin A4; anandamide; 5,6-EET; 11,12-EET; 14,15-EET; 9(10)-EpOME; 12(13)-EpOME; 6-oxo-prostaglandin F1alpha; beta-hydroxy-beta-methylbutyrate; 3-O-methyldopa; 6-trans-LTB4; 15(S)-HETrE; 15-deoxy-PGD2; androsterone sulfate; 15(S)-HEPE; leukotriene B5; 14,15-DiHETE; cortisone; Dodecanedioic Acid; (9E)-octadecenoylcarnitine; methylmalonate; Hexadecanediocacid; homogentisate; homocarnosine; Homocitrulline; hexanoyl-CoA; linoleic-carnitine; L-pipecolate; (R)-mevalonate; inositol-1-phosphate; L-hydroxylysine; Sebacicacid; Suberic Acid; N6,N6,N6-trimethyl-L-lysine; tetradecenoylcarnitine(5); thromboxane B2; urocanate; 3-(3-Hydroxy-Phenyl)Propionate; 3-methoxytyramine; 5-aminolevulinate; D-Arabitol; allantoin; cis-gondoic acid; lauric acid; glycolate; L-cysteate; phenylacetate; 3-phosphoserine; (9E)-tetradecenoic acid; hippurate; benzoate; normetanephrine; 16alpha-hydroxyestrone; retinal; maltotetraose; L-Prolinylglycine; dihydrobiopterin; tetrahydrobiopterin; SM pool; L-Homocystine; F1alpha; glcnac-alpha-1,4-core 1; N-acetylgalactosamine; N-acetylneuraminate; creatine-phosphate; azelaic acid; O-methylhippurate; 3alpha,7alpha-dihydroxy-5beta-cholestanate; 3alpha,7alpha,12alpha-trihydroxy-5beta-cholestanate; 7alpha-hydroxycholest-4-en-3-one; 2-oxobutyrate; D-gluconic acid; fumarate; Glycylleucine; Glycylproline; malate; PPi; indoleacetate; NH4+; galactitol; glucuronate; putrescine; spermidine; xanthine; 4-hydroxybenzoate; 3,4-dihydroxyphenylacetate; phenylpyruvate; tyramine; 2-hydroxyphenylacetate; lanosterol; vanillylmandelate; glyoxalate; isovalerylglycine; Succinylacetone; 2-Hydroxy-Isovalerate; 2-Methyl-3-Hydroxy-Valerate; 3-Hydroxy-3-Methyl-Glutarate; 3-Hydroxy-Glutarate; 3-Hydroxy-Adipate; 3-Hydroxy-Sebacic Acid; 3-Hydoxy-Suberic Acid; 4-Hydroxy-Butyrate; 7Z,10Z-Hexadecadienoic Acid.
Boundary reactions, extracellular, both ways: (Z,Z,Z)-7,10,13-Hexadecatrienoic Acid; Trans-Delta-2-Heptadecanoic Acid; Trans,Cis,Cis-2,11,14-Eicosatrienoic Acid; 5,8,11,14,17-Eicosapentenoic Acid; N-acetyl-L-cysteine; 4-coumarate; 15(R)-HEPE; ecgonine-methyl ester; 12-hydroxy-arachidonate; 18-hydroxy-arachidonate; squalene; 5-guanidino-2-oxopentanoate; 4-androstene-3,17-dione; dehydroepiandrosterone; 16alpha-hydroxydehydroepiandrosterone; 5alpha-androstane-3,17-dione; 5alpha-androstane-3alpha,17beta-diol; estrone; 2-hydroxyestrone; 2-hydroxyestradiol-17beta; 2-methoxyestrone; 2-methoxyestradiol-17beta; 21-hydroxyallopregnanolone; 11-deoxycortisol; 11-deoxycorticosterone; pregnenolone; allopregnanolone; 17alpha-hydroxyprogesterone; 17alpha-hydroxypregnenolone; 5alpha-pregnane-3,20-dione; pregnenolone sulfate; 17alpha-hydroxypregnenolone sulfate; 24-hydroxycholesterol; 26-hydroxycholesterol; 25-hydroxycholesterol; desmosterol; cholesterol-sulfate; 3-iodo-L-tyrosine; 3,5-diiodo-L-tyrosine; 13-cis-retinoate; 9-cis-retinoate; 2,5-dihydroxybenzoate; 3,4-dihydroxymandelate; formyl-N-acetyl-5-methoxykynurenamine; peroxynitrite; (18R)-HEPE; 5(S)-HEPE; 5,15-DiHETE; 15-deoxy-prostaglandin J2; 11-dehydro-thromboxane B2; 4-hydroxy-2-nonenal; homocysteine-thiolactone; gamma-glutamyl-cysteine; N8-acetylspermidine; 5-methoxytryptophol; melatonin; 6-hydroxymelatonin; tryptamine; picolinic acid; N-methylsalsolinol; salsolinol; uroporphyrin I; N-methylhistamine; porphobilinogen; 1,3-diaminopropane; methylamine; propane-1,2-diol; S-adenosylmethioninamine; L-xylulose; D-xylulose; malonic-dialdehyde; sphingosine; hexadecenoylcarnitine(9); imidazole-4-acetate; 5-hydroxytryptophol; 5,10-methylene-THF; protoporphyrin; aminoacetone; quinonoid dihydrobiopterin; sphinganine; selenomethionine; N1-acetylspermidine; calcitriol; pristanic acid; 12,13-hydroxyoctadec-9(z)-enoate; 9,10-hydroxyoctadec-12(Z)-enoate; fructose-1,6-bisphosphate; cocaine; 5-amino-2-oxopentanoic acid; apoC1; apoE; Dopamine 4-O-Sulphate; 4-S-Glutathionyl-5,6-Dihydroxyindoline; 5-S-glutathionyl-dopamine; 1,2-dehydrosalsolinol; GD3; glucosylceramide pool; GM3; CMP-N-acetylneuraminate; 3,4-Dihydroxyphenylethanol; PI pool; 12(S)-HHT; 5-S-glutathionyl-L-dopa; GA1; Ganglioside Gm1; NADH; Ursodeoxycholic acid 3-sulfate; 2-hydroxy-atorvastatin-acid / ortho-hydroxy-atorvastatin acid; 2-hydroxy-atorvastatin-acyl-glucuronide; 2-hydroxy-atorvastatin-lactone-glucuronide; 3'-S-hydroxy-pravastatin; 3'-S-hydroxy-pravastatin-tetranor; 6'-beta-hydroxy-lovastatin lactone form; 6'-exomethylene-lovastatin-acid form; 6'-exomethylene-lovastatin lactone form; allopurinol; atorvastatin-lactone; desacyl dehydro-pravastatin; ibuprofen-R; ibuprofen-S; 3'-hydroxy-iso-delta-4',5'-hydroxy acid form of lovastatin; lovastatin lactone form; oxypurinol; pravastatin; 2-arachidonoylglycerol; TAG-chylomicron pool; (10Z)-heptadecenoic acid; (11Z,14Z)-eicosadienoic acid; (11Z,14Z,17Z)-eicosatrienoic acid; (13Z)-eicosenoic acid; (13Z)-octadecenoic acid; (13Z,16Z)-docosadienoic acid; (7Z)-octadecenoic acid; (7Z)-tetradecenoic acid; 10,13,16,19-docosatetraenoic acid; 10,13,16-docosatriynoic acid; 12,15,18,21-tetracosatetraenoic acid; 13,16,19-docosatrienoic acid; 7-palmitoleic acid; 8,11-eicosadienoic acid; 9-eicosenoic acid; 9-heptadecylenic acid; cis-cetoleic acid; henicosanoic acid; mead acid; nonadecylic acid; physeteric acid; tricosanoic acid; tridecylic acid; ximenic acid.
Boundary reactions, extracellular, both ways: bile-PC pool; retinyl palmitate; biomass; chenodiol; LacCer pool; steroids; arachidonate derivatives.